Reactions with no subsystem in an organism or community that the file does not name
Subsystem of 1313.39228 (emmamglass/PATHGENN), a genome-scale metabolic model of an organism or community that the file does not name. It holds 86 reactions and 91 genes.
The model names genes by KEGG entries, such as lga:LGAS_1750. These are probably homologs, not this organism's own genes.

1. Reduced-Riboflavin:Nad+ Oxidoreductase (rxn08521_c), EC 1.5.1.30, 1.5.1.41
   Riboflavin + NADH + 2 H+ <-> Reduced riboflavin + NAD  (cytosol)
   Genes: lga:LGAS_1750 or lpw:LpgJCM5343_16820 or lpw:LpgJCM5343_16810

2. Fadh2:Nad+ Oxidoreductase (rxn08458_c), EC 1.5.1.37
   FAD + NADH + H+ <-> FADH2 + NAD  (cytosol)
   Genes: lga:LGAS_1750 or lpw:LpgJCM5343_16820 or lpw:LpgJCM5343_16810

3. N-Acetylmuramoyl-Ala amidohydrolase (rxn02875_c), EC 3.5.1.28
   N-Acetylmuramoyl-Ala + H2O <-> N-Acetyl-D-muramoate + L-Alanine  (cytosol)
   Genes: aoe:Clos_2439 or cdy:F3K33_24735 or lji:ELX58_00760 or stn:STND_1949 or spd:SPD_1737 or aur:HMPREF9243_1865 or bcy:Bcer98_3449 or thl:TEH_08900

4. Protein biosynthesis (protein_rxn)
   0.5 L-Alanine + 0.25 L-Arginine + 0.5 L-Asparagine + 0.5 L-Aspartate + 0.05 L-Cysteine + 0.25 L-Glutamine + 0.5 L-Glutamate + 0.5 Glycine + 0.05 L-Histidine + 0.5 L-Isoleucine + 0.5 L-Leucine + 0.5 L-Lysine + 0.25 L-Methionine + 0.5 L-Phenylalanine + 0.25 L-Proline + 0.5 L-Serine + 0.5 L-Threonine + 0.05 L-Tryptophan + 0.25 L-Tyrosine + 0.5 L-Valine + H2O + 20 ATP -> Protein biosynthesis + 20 ADP + 20 Phosphate  (cytosol)

5. Biomass Reaction (biomass_GmPos)
   0.4 Protein biosynthesis + 0.15 RNA transcription + 0.05 DNA replication + 0.05 Lipid + 0.2 Cell Wall polymer + 0.2 Cofactor Pool + 20 H2O + 20 ATP -> Biomass + 20 ADP + 20 Phosphate  (cytosol)

6. Monocarboxylic acid amide amidohydrolase (rxn06522_c), EC 3.5.1.4
   Monocarboxylic acid amide + H2O <-> Carboxylic acid + NH3  (cytosol)
   Genes: vei:Veis_0353 or lagg:B0E33_10030 or fbt:D770_25305

7. Hydrogen Sulfide Nadp Oxidoreductase (rxn31408_c)
   H2S + 3 H2O + NADP <-> Sulfite + NADPH + 5 H+  (cytosol)
   Genes: vni:VIBNI_B0047 or rpc:RPC_0660

8. O3-Acetyl-L-serine acetate-lyase (adding hydrogen sulfide) (rxn33241_c), EC 2.5.1.47, 2.5.1.49
   H2S2O3 + O-Acetyl-L-serine + trdrd <-> L-Cysteine + Acetate + H+ + Sulfite + trdox  (cytosol)
   Genes: spd:SPD_1074 or spnn:T308_04700 or snb:SP670_2357 or bfd:NCTC4823_03054

9. O-Succinylhomoserine (Thiol)-Lyase (rxn32907_c), EC 2.5.1.48
   L-Cysteine + O-Succinyl-L-homoserine -> Cystathionine + Succinate + H+  (cytosol)
   Genes: spw:SPCG_1510

10. thiazole synthesis from xylulose (rxn10816_c)
   L-Tyrosine + L-Cysteine + 1-Deoxy-D-xylulose -> H2O + CO2 + NH3 + Pyruvate + 2 H+ + 4-Methyl-5--2-hydroxyethyl-thiazole + 4-Hydroxy-benzylalcohol  (cytosol)

11. (S)-2-Acetolactate pyruvate-lyase (carboxylating) (rxn34626_c), EC 2.2.1.6
   2-Hydroxyethyl-ThPP + Pyruvate <-> TPP + (2S)-2-hydroxy-2-methyl-3-oxobutanoate  (cytosol)
   Genes: spn:SP_0445 or spn:SP_0446

12. (S)-2-Aceto-2-hydroxybutanoate pyruvate-lyase (carboxylating) (rxn31792_c), EC 2.2.1.6
   2-Oxobutyrate + 2-Hydroxyethyl-ThPP <-> 2-Aceto-2-hydroxybutanoate + TPP  (cytosol)
   Genes: spn:SP_0445 or spn:SP_0446

13. 2-Acetolactate pyruvate-lyase (carboxylating) (rxn33391_c), EC 2.2.1.6
   Pyruvate + 2-Hydroxyethyl-ThPP <-> TPP + ALCTT  (cytosol)
   Genes: spn:SP_0445 or spn:SP_0446

14. PYRUVATEDECARB-RXN (rxn38276_c), EC 1.2.4.1
   Lipoamide + Pyruvate + H+ -> CO2 + S-Acetyldihydrolipoamide  (cytosol)
   Genes: spn:SP_1163 or spn:SP_1164

15. Hypothetical enzyme (rxn13147_c)
   H2O + Pyruvate + H+ + Glyceraldehyde3-phosphate -> 1-Deoxy-D-xylulose + Phosphate + CO2  (cytosol)

16. 4-hydroxy-benzyl-alcohol dehydrogenase (rxn12239_c)
   4-Hydroxy-benzylalcohol + NAD -> p-Hydroxybenzaldehyde + NADH + H+  (cytosol)

17. Nicotinate Nucleotide Pyrophosphate Phosphoribosyltransferase Carboxylating (rxn31437_c)
   3 Quinolinate + H+ + 5 PRPP -> 13 CO + 6 PPi + 3 Nicotinate ribonucleotide  (cytosol)
   Genes: spd:SPD_1826

18. Cyanoglycoside glucohydrolase (rxn32425_c), EC 3.2.1.21
   Cyanoglycoside + H2O <-> Cyanohydrin + D-Glucose  (cytosol)
   Genes: noa:BKM31_32915 or spd:SPD_1830

19. B-Galactosidase (rxn29965_c), EC 3.2.1.108, 3.2.1.23
   Galactose + D-Glucose -> LACT + H2O  (cytosol)
   Genes: tep:TepRe1_0750 or snb:SP670_0704 or stv:V470_03170

20. tRNA-guanine:queuine tRNA-ribosyltransferase (rxn06485_c), EC 2.4.2.29
   Base Q + tRNA guanine <-> tRNA queuine + Guanine  (cytosol)
   Genes: spn:SP_2058 or psf:PSE_3210

21. ATP:adenylylsulfate 3'-phosphotransferase (rxn03372_c), EC 2.7.1.25
   Adenylylselenate + ATP <-> 3'-Phosphoadenylylselenate + ADP + H+  (cytosol)
   Genes: cfm:BJL90_12025 or fer:FNB15_04195 or gur:Gura_3828 or bvl:BF3285c1_0489 or rpe:RPE_1761 or bob:GN304_01215

22. Pled (rxn26310_c), EC 2.7.7.65
   2 GTP <-> cdiGMP + 2 PPi + 2 H+  (cytosol)
   Genes: afl:Aflv_1936 or csq:CSCA_1240 or sphn:BV902_20090 or mev:Metev_1159 or asoc:CB4_03438 or wsu:WS0344 or mhor:MSHOH_2111 or pseg:D3H65_14115

23. Alpha-Amylase, Amy3, Putative / 1,4-Alpha-D-Glucan Glucanohydrolase, Putative (rxn31228_c), EC 3.2.1.1
   Starch <-> Dextrin  (cytosol)
   Genes: spv:SPH_1513

24. Acetaldehyde oxime hydro-lyase (rxn02030_c), EC 4.99.1.5
   Aldoxime <-> R-CN + H2O  (cytosol)
   Genes: noh:G5V57_16060

25. Os03g0599800 protein (rxn21936_c), EC 5.4.99.30
   UDP-L-arabinofuranose <-> UDP-L-arabinose  (cytosol)
   Genes: ssob:DK181_05665

26. Acylphosphatase (rxn34191_c), EC 3.6.1.7
   H2O + 1,3-Bisphospho-D-glycerate -> 3-Phosphoglycerate + Phosphate + H+  (cytosol)
   Genes: spr:spr1789

27. Udp-Glucose:1,2-Diacyl-3-O-(Alpha-D-Glucopyranosyl)-Sn-Glycerol (1->2) Glucosyltransferase (rxn06869_c), EC 2.4.1.208
   1,2-Diacyl-3-O-(alpha-D-glucopyranosyl)-sn-glycerol + UDP-glucose <-> Glcalpha1->2Glcalpha1->3acyl2Gro + UDP  (cytosol)
   Genes: efu:HMPREF0351_10963

28. CTP:tRNA cytidylyltransferase (rxn16221_c), EC 2.7.7.72
   tRNA with a 3' cytidine + CTP <-> tRNA with a 3' CC + PPi + H+  (cytosol)
   Genes: spv:SPH_1670

29. ATP:tRNA adenylyltransferase (rxn16223_c), EC 2.7.7.72
   tRNA with a 3' CC + ATP <-> tRNA with a 3' CCA end + PPi + H+  (cytosol)
   Genes: spv:SPH_1670

30. ATP:N-acetyl-D-glucosamine 1-phosphotransferase (rxn15882_c), EC 2.7.1.162
   ATP + N-Acetyl-beta-D-glucosamine <-> 2-acetamido-2-deoxy-1-O-phosphonato-alpha-D-glucopyranose + ADP + H+  (cytosol)
   Genes: sgn:SGRA_0649

31. rxn03282 (rxn03282_c), EC 1.1.1.1
   5beta-Cholestane-3alpha,7alpha,26-triol + NAD <-> 3alpha,7alpha-Dihydroxy-5beta-cholestan-26-al + NADH + H+  (cytosol)
   Genes: std:SPPN_10495 or spn:SP_1855

32. dTDPglucose 4-epimerase (rxn32605_c), EC 5.1.3.2
   dTDPglucose <-> dTDP-galactose  (cytosol)
   Genes: sne:SPN23F18810 or spv:SPH_1720

33. [enzyme]-S-sulfanylcysteine:tRNA-uridine sulfurtransferase(ATP-hydrolysing) (rxn14132_c), EC 2.8.1.4
   tRNA uridine + C15812 + ATP <-> tRNA containing s2U + C15811 + PPi + AMP  (cytosol)
   Genes: spp:SPP_0186

34. Udp Glucose Nad 6 Oxidoreductase (rxn31394_c)
   H2O + NAD + UDP-glucose -> UDPglucuronate + NADH + 4 H+  (cytosol)
   Genes: snp:SPAP_0204 or spd:SPD_0143

35. UDP-glucose:ditrans,octacis-undecaprenyl-phosphate glucose phosphotransferase (rxn16485_c), EC 2.7.8.31
   (2Z,6Z,10Z,14Z,18Z,22Z,26Z,30Z,34E,38E)-3,7,11,15,19,23,27,31,35,39,43-undecamethyltetratetraconta-2,6,10,14,18,22,26,30,34,38,42-undecaen-1-yl phosphate + UDP-glucose <-> alpha-D-Glucopyranosyl-diphospho-ditrans,octacis-undecaprenol + UMP  (cytosol)
   Genes: pbor:BSF38_00473 or bbt:BBta_1068

36. 6-Phospho-Beta-D-Glucosyl-(1->4)-D-Glucose 6-Phosphoglucohydrolase (rxn15078_c), EC 3.2.1.86
   cellobiose 6-phoshate + H2O <-> beta-D-Glucose + beta-D-Glucose 6-phosphate  (cytosol)
   Genes: spn:SP_0578 or sof:NCTC11214_02786 or sni:INV104_02240 or snt:SPT_0751

37. 3'(2'),5'-BISPHOSPHATE-NUCLEOTIDASE-RXN (rxn32810_c), EC 3.1.3.7
   Adenosine 3-5-bisphosphate + H2O -> Phosphate + AMP  (cytosol)
   Genes: pdh:B9T62_09705 or dal:Dalk_2742 or spd:SPD_1153 or sns:VC03_05230 or roc:HF520_08895

38. Glucose 6-Phosphate Dehydrogenase (G6P-A) (rxn35355_c), EC 1.1.1.49
   NADP + 6-O-phosphonato-alpha-D-glucopyranose <-> NADPH + H+ + 6-phospho-D-glucono-1-5-lactone  (cytosol)
   Genes: spng:HMPREF1038_01246

39. Melibiose Galactohydrolase (Glc-A) (rxn34775_c)
   H2O + Melibiose <-> Galactose + ALPHA-D-GLUCOSE  (cytosol)
   Genes: spd:SPD_1678 or afs:AFR_14945 or snx:SPNOXC19060

40. precorrin-6Y C5,15-methyltransferase (decarboxylating) (rxn04051_c), EC 2.1.1.132
   Cobalt-precorrin 6B + 2 S-Adenosyl-L-methionine <-> Cobalt-precorrin 8 + CO2 + 2 S-Adenosyl-homocysteine + H+  (cytosol)
   Genes: metb:AW729_06750 or mif:Metin_0155

41. glutathione-disulfide reductase (rxn34789_c), EC 1.8.1.7
   NADH + H+ + Oxidized glutathione <-> NAD + 2 GSH  (cytosol)
   Genes: sjj:SPJ_0726 or llm:llmg_2331

42. Purine-Nucleoside:Phosphate Ribosyltransferase (rxn01684_c), EC 2.4.2.1
   Purine + Ribose 1-phosphate -> Nebularine + Phosphate  (cytosol)
   Genes: snt:SPT_1371 or spn:SP_0835

43. Fructokinase (rxn33497_c), EC 2.7.1.1, 2.7.1.4
   ATP + D-Fructose <-> ADP + H+ + D-fructose-6-phosphate  (cytosol)
   Genes: sjj:SPJ_1616

44. Atp:L-Selenomethione S-Adenosyltransferase (rxn03264_c), EC 2.5.1.6
   H2O + ATP + Selenomethionine <-> Se-Adenosylselenomethionine + Phosphate + PPi + H+  (cytosol)
   Genes: spd:SPD_0664

45. 2-dehydro-L-idonate:NADP+ 5-oxidoreductase (rxn15833_c), EC 1.1.1.274
   2-Dehydro-D-galactonate + NADP <-> 2,5-diketo-D-gluconate + NADPH + H+  (cytosol)
   Genes: amyc:CU254_05605

46. Dihydrolipoamide Dehydrogenase (rxn38078_c), EC 1.8.1.4
   NAD + Dihydrolipoamide <-> NADH + H+ + Lipoamide  (cytosol)
   Genes: spp:SPP_1204

47. 3-Methyl-2-Oxobutanoate:Lipoamide Oxidoreductase(Decarboxylating And Acceptor-2-Methylpropanoylating) (rxn30541_c), EC 1.2.4.4
   H+ + 3-Methyl-2-oxobutanoate + Lipoamide -> S-(2-Methylpropionyl)-dihydrolipoamide + CO2  (cytosol)
   Genes: ara:Arad_3395

48. 2-oxoisovalerate dehydrogenase, putative / 3-methyl-2-oxobutanoate dehydrogenase, putative / branched-chain alpha-keto acid dehydrogenase E1 alpha subunit, putative (rxn31250_c), EC 1.2.4.4
   2-Oxo-3-methylvalerate + H+ + Lipoamide <-> S-(2-Methylbutanoyl)-dihydrolipoamide + CO2  (cytosol)
   Genes: ara:Arad_3395

49. 4-(phosphonooxy)threonine:NAD oxidoreductase (rxn11663_c), EC 1.1.1.262
   NAD + 4-(Phosphonooxy)-threonine -> NADH + CO2 + 3-Amino-2-oxopropyl phosphate  (cytosol)
   Genes: rhj:HZY79_12550

50. diaminopimelate dehydrogenase (rxn10484_c)
   NADPH + NH3 + 2 H+ + tetrahydrodipicolinate -> NADP + meso-2,6-Diaminopimelate  (cytosol)

51. 4-amino-2-methyl-5-phosphomethylpyrimidine synthetase (rxn08131_c)
   H2O + NAD + AIR -> NADH + 2 Formate + 3 H+ + 4-Amino-5-phosphomethyl-2-methylpyrimidine  (cytosol)

52. Cofactor Pool (cofactor_rxn)
   0.005 Mg + 0.005 Na+ + 0.005 Ca2+ + 0.005 K+ + 0.005 BIOT + 0.005 PAN + 0.005 Pyridoxol + 0.005 Folate + 0.005 Nicotinamide + 0.005 ABEE + 0.005 Riboflavin + 0.005 Thiamin + 0.005 Co2+ + 0.005 Mn2+ + 0.005 Fe2+ + 0.005 Cl- + 0.005 Acetyl-CoA + 0.0005 CoA + 0.0005 FAD + 0.005 NAD + 0.005 NADH + 0.005 NADP + 0.005 NADPH + 0.005 ATP + 0.005 ADP + 0.5 Phosphate + 0.005 PPi + 0.005 GTP + 0.005 GDP -> Cofactor Pool  (cytosol)

53. Glycerol-3-Phosphate: Acyl-Coa Acyltransferase (16:0) (rxn10202_c), EC 2.3.1.15
   Palmitoyl-CoA + H+ + Glycerol-3-phosphate -> CoA + 1-hexadecanoyl-sn-glycerol 3-phosphate  (cytosol)

54. 1-hexadecanoyl-sn-glycerol 3-phosphate O-acyltransferase (n-C16:0) (rxn08086_c), EC 2.3.1.51
   1-hexadecanoyl-sn-glycerol 3-phosphate + Palmitoyl-ACP + H+ -> 1,2-dihexadecanoyl-sn-glycerol 3-phosphate + ACP  (cytosol)

55. CDP-diacylglycerol synthetase (n-C16:0) (rxn08309_c), EC 2.7.7.41
   CTP + 1,2-dihexadecanoyl-sn-glycerol 3-phosphate -> CDP-1,2-dihexadecanoylglycerol + PPi + H+  (cytosol)

56. Phosphatidylglycerol synthase (n-C16:0) (rxn09111_c), EC 2.7.8.5
   Glycerol-3-phosphate + CDP-1,2-dihexadecanoylglycerol -> CMP + Phosphatidylglycerophosphate dihexadecanoyl  (cytosol)

57. Lipid composition (lipid_rxn)
   0.005 Phosphatidylglycerophosphate dihexadecanoyl + 0.005 Diglucosyl-1,2 dimyristoylglycerol + 0.005 Phosphatidylglycerophosphate ditetradecanoyl + 0.005 Phosphatidylglycerol dioctadecanoyl + 0.005 Diglucosyl-1,2 dipalmitoylglycerol + 0.005 Monoglucosyl-1,2 dipalmitoylglycerol + 0.005 Monoglucosyl-1,2 dimyristoylglycerol -> Lipid  (cytosol)

58. Phosphatidate phosphatase (n-C16:0) (rxn09065_c), EC 3.1.3.4
   H2O + 1,2-dihexadecanoyl-sn-glycerol 3-phosphate -> Phosphate + H+ + 1,2-Diacyl-sn-glycerol dihexadecanoyl  (cytosol)

59. palmitoyl-UDP-glucosyltransferase (monoglucosyl) (rxn10280_c)
   1,2-Diacyl-sn-glycerol dihexadecanoyl + UDP-glucose -> Monoglucosyl-1,2 dipalmitoylglycerol + UDP  (cytosol)

60. palmitoyl-UDP-glucosyltransferase (diglucosyl) (rxn10271_c)
   UDP-glucose + Monoglucosyl-1,2 dipalmitoylglycerol -> Diglucosyl-1,2 dipalmitoylglycerol + UDP  (cytosol)

61. DNA replication (dna_rxn)
   dATP + 0.5 dCTP + TTP + 0.5 dGTP + 4 ATP + H2O -> DNA replication + 4 ADP + 4 Phosphate + PPi  (cytosol)

62. Fatty Acid Biosynthesis (N-C18:0) (rxn10954_c)
   16 NADPH + 15 H+ + Acetoacetyl-ACP + 7 Malonyl-acyl-carrierprotein- -> 8 H2O + 16 NADP + 7 CO2 + 7 ACP + Octadecanoyl-ACP  (cytosol)

63. glycerol-3-phosphate acyltransferase (C18:0) (rxn08551_c), EC 2.3.1.15
   Octadecanoyl-ACP + H+ + Glycerol-3-phosphate -> 1-octadecanoyl-sn-glycerol 3-phosphate + ACP  (cytosol)

64. 1-octadecanoyl-sn-glycerol 3-phosphate O-acyltransferase (n-C18:0) (rxn08088_c), EC 2.3.1.51
   1-octadecanoyl-sn-glycerol 3-phosphate + 2 H+ + Octadecanoyl-ACP -> 1,2-dioctadecanoyl-sn-glycerol 3-phosphate + ACP  (cytosol)

65. CDP-diacylglycerol synthetase (n-C18:0) (rxn08311_c), EC 2.7.7.41
   1,2-dioctadecanoyl-sn-glycerol 3-phosphate + CTP -> CDP-1,2-dioctadecanoylglycerol + PPi + H+  (cytosol)

66. Phosphatidylglycerol synthase (n-C18:0) (rxn09113_c), EC 2.7.8.5
   Glycerol-3-phosphate + CDP-1,2-dioctadecanoylglycerol -> CMP + Phosphatidylglycerophosphate dioctadecanoyl  (cytosol)

67. phosphatidylglycerol phosphate phosphatase (n-C18:0) (rxn09106_c), EC 3.1.3.27
   Phosphatidylglycerophosphate dioctadecanoyl + H2O -> Phosphatidylglycerol dioctadecanoyl + Phosphate + H+  (cytosol)

68. Aldehyde Dehydrogenase [Nad(P)+] (rxn36496_c), EC 1.2.1.5
   H2O + NADP + 6 H+ + alpha-Tolualdehyde -> NADPH + octanoate  (cytosol)

69. Teichoic acid biosynthesis (teichoicacid_rxn)
   N-Acetyl-beta-D-mannosaminyl-1,4-N-acetyl-D- glucosaminyldiphosphoundecaprenol + CDPglycerol -> CMP + Teichoic acid  (cytosol)

70. Gram positive cell wall biosynthesis (GmPos_cellwall)
   0.05 Teichoic acid + 1.5 generic peptidoglycan (mass) -> Cell Wall polymer  (cytosol)

71. RNA transcription (rna_rxn)
   0.5 CTP + 0.5 UTP + 2 ATP + 0.5 GTP + H2O -> RNA transcription + 2 ADP + 2 Phosphate + PPi  (cytosol)

72. Peptidoglycan synthesis (peptidoglycan_rxn)
   Undecaprenyl-diphospho-N-acetylmuramoyl-(N-acetylglucosamine)-L-alanyl-gamma-D-glutamyl-L-lysyl-D-alanyl-D-alanine + Undecaprenyl-diphospho-N-acetylmuramoyl--N-acetylglucosamine-L-ala-D-glu-meso-2-6-diaminopimeloyl-D-ala-D-ala + 4 ATP + H2O -> generic peptidoglycan (mass) + Bactoprenyl diphosphate + 0.5 D-Alanine + 4 ADP + 4 Phosphate  (cytosol)

73. CYSTATHIONASE-RXN (rxn19346_c)
   H2O + (2R)-2-azaniumyl-4-{[(2R)-2-azaniumyl-2-carboxylatoethyl]sulfanyl}butanoate -> L-Cysteine + L-Homoserine  (cytosol)

74. glycerol-3-phosphate acyltransferase (C14:0) (rxn08547_c), EC 2.3.1.15
   Glycerol-3-phosphate + Myristoyl-ACP -> ACP + 1-tetradecanoyl-sn-glycerol 3-phosphate  (cytosol)

75. 1-tetradecanoyl-sn-glycerol 3-phosphate O-acyltransferase (n-C14:0) (rxn08084_c), EC 2.3.1.51
   1-tetradecanoyl-sn-glycerol 3-phosphate + H+ + Myristoyl-ACP -> 1,2-ditetradecanoyl-sn-glycerol 3-phosphate + ACP  (cytosol)

76. CDP-diacylglycerol synthetase (n-C14:0) (rxn08307_c), EC 2.7.7.41
   CTP + 1,2-ditetradecanoyl-sn-glycerol 3-phosphate -> PPi + H+ + CDP-1,2-ditetradecanoylglycerol  (cytosol)

77. Phosphatidylglycerol synthase (n-C14:0) (rxn09109_c), EC 2.7.8.5
   CDP-1,2-ditetradecanoylglycerol + Glycerol-3-phosphate -> Phosphatidylglycerophosphate ditetradecanoyl + CMP  (cytosol)

78. Phosphatidate phosphatase (n-C14:0) (rxn09063_c), EC 3.1.3.4
   H2O + 1,2-ditetradecanoyl-sn-glycerol 3-phosphate -> Phosphate + H+ + 1,2-Diacyl-sn-glycerol ditetradecanoyl  (cytosol)

79. myristoyl-UDP-glucosyltransferase (monoglucosyl) (rxn10281_c)
   1,2-Diacyl-sn-glycerol ditetradecanoyl + UDP-glucose -> Monoglucosyl-1,2 dimyristoylglycerol + UDP  (cytosol)

80. myristoyl-UDP-glucosyltransferase (diglucosyl) (rxn10272_c)
   UDP-glucose + Monoglucosyl-1,2 dimyristoylglycerol -> UDP + Diglucosyl-1,2 dimyristoylglycerol  (cytosol)

81. 5',5'''-P-1,P-4-tetraphosphate phosphorylase (rxn12854_c)
   ADP + GTP + H+ -> H2O + Phosphate + AppppA  (cytosol)

82. RXN-9771 (rxn25829_c)
   H2O + Iminoaspartate -> NH3 + Oxaloacetate  (cytosol)

83. Hydrogen selenide:NADP+ oxidoreductase (rxn06418_c), EC 1.8.1.2
   3 H2O + 3 NADPH + Selenide -> 3 NADP + 10 H+ + Selenite  (cytosol)

84. Acetyl-Coa Carboxylase (Biotin-Dependent) (rxn34705_c), EC 6.4.1.2
   Carboxybiotin-carboxyl-carrier protein + Acetyl-CoA <-> Holo-[carboxylase] + Malonyl-CoA  (cytosol)
   Genes: spd:SPD_0390 or spn:SP_0426

85. Acetyl-Coa:Malonyl-Coa C-Acetyltransferase (Decarboxylating) (rxn16368_c), EC 2.3.1.194
   Acetyl-CoA + H+ + Malonyl-CoA -> CoA + CO2 + Acetoacetyl-CoA  (cytosol)

86. biotin carboxylase (rxn34708_c), EC 6.3.4.14
   ATP + H2CO3 + Holo-[carboxylase] <-> ADP + Phosphate + H+ + Carboxybiotin-carboxyl-carrier protein  (cytosol)
   Genes: spn:SP_0425